Path2Models BMID000000140297: Aminoacyl-tRNA biosynthesis
Organism: Oligotropha carboxidovorans (strain ATCC 49405 / DSM 1227 / OM5)
27 reactions and 55 genes.
The model assigns no subsystems; reactions are grouped by the KEGG pathway of their KEGG reaction, so a group may be only a fragment of its pathway. Arrows are two-way because the pipeline did not curate directions.

- H(+) + phosphate + L-selenocysteinyl-tRNA(Sec) <=> selenophosphate + L-seryl-tRNA(Sec) in the intracellular. selenophosphate:L-seryl-tRNASec selenium transferase (EC 2.9.1.1), encoded by OCAR_5163 or MetaCyc_GJPZ_2805_MONOMER. KEGG R08219.
- H(+) + ATP + L-serine + tRNA(Sec) <=> diphosphate(3-) + AMP + L-seryl-tRNA(Sec) in the intracellular. L-serine:tRNASec ligase (AMP-forming) (EC 6.1.1.11), encoded by OCAR_6264 or MetaCyc_GJPZ_1768_MONOMER. KEGG R08218.
- ATP + L-glutamate + tRNA(Glu) <=> diphosphate(3-) + AMP + L-glutamyl-tRNA(Glu) in the intracellular. L-glutamate:tRNA(Glu) ligase (AMP-forming) (EC 6.1.1.17, 6.1.1.24), encoded by OCAR_5972 or MetaCyc_GJPZ_2052_MONOMER or MetaCyc_GJPZ_3201_MONOMER. KEGG R05578.
- H2O + ATP + L-glutamine zwitterion + L-glutamyl-tRNA(Glu) <=> 2 H(+) + ADP + L-glutamate + Gln-tRNA(Gln) + phosphate in the intracellular. Glu-tRNA(Gln):L-glutamine amido-ligase(ADP-forming) (EC 6.3.5.7), encoded by OCAR_5794 or OCAR_5796 or OCAR_5800 or OCAR_7469 or OCAR_7518 or MetaCyc_GJPZ_2215_MONOMER. KEGG R03905.
- H(+) + diphosphate(3-) + AMP + Gln-tRNA(Gln) <=> ATP + L-glutamine zwitterion + tRNA(Gln) in the intracellular. L-Glutamine:tRNA(Gln) ligase (AMP-forming) (EC 6.1.1.18), encoded by OCAR_5973 or MetaCyc_GJPZ_2051_MONOMER. KEGG R03652.
- H2O + ATP + L-glutamine zwitterion + L-aspartyl-tRNA(Asn) <=> 2 H(+) + ADP + L-glutamate + Asn-tRNA(Asn) + phosphate in the intracellular. Asp-tRNA(Asn):L-glutamine amido-ligase (ADP-forming) (EC 6.3.5.6), encoded by OCAR_5794 or OCAR_5796 or OCAR_5800 or OCAR_7469 or OCAR_7518 or MetaCyc_GJPZ_2215_MONOMER. KEGG R04212.
- H(+) + diphosphate(3-) + AMP + Asn-tRNA(Asn) <=> L-asparagine zwitterion + ATP + tRNA(Asn) in the intracellular. L-Asparagine:tRNA(Asn) ligase (AMP-forming) (EC 6.1.1.22), no gene assigned. KEGG R03648.
- ATP + L-aspartate(1-) + tRNA(Asn) <=> diphosphate(3-) + AMP + L-aspartyl-tRNA(Asn) in the intracellular. L-Aspartate:tRNAAsp ligase (AMP-forming) (EC 6.1.1.-, 6.1.1.23), no gene assigned. KEGG R03647.
- ATP + L-aspartate(1-) + tRNA(Asp) <=> diphosphate(3-) + AMP + L-aspartyl-tRNA(Asn) in the intracellular. L-Aspartate:tRNA(Asp) ligase (AMP-forming) (EC 6.1.1.12, 6.1.1.23), encoded by OCAR_6334 or MetaCyc_GJPZ_1705_MONOMER. KEGG R05577.
- H(+) + diphosphate(3-) + AMP + L-isoleucyl-tRNA(Ile) <=> L-isoleucine zwitterion + ATP + tRNA(Ile) in the intracellular. L-Isoleucine:tRNA(Ile) ligase (AMP-forming) (EC 6.1.1.5), encoded by OCAR_7234 or MetaCyc_GJPZ_880_MONOMER. KEGG R03656.
- H(+) + diphosphate(3-) + AMP + L-histidyl-tRNA(His) <=> L-histidine zwitterion + ATP + tRNA(His) in the intracellular. L-Histidine:tRNA(His) ligase (AMP-forming) (EC 6.1.1.21), encoded by OCAR_7221 or MetaCyc_GJPZ_891_MONOMER. KEGG R03655.
- H(+) + diphosphate(3-) + AMP + L-phenylalanyl-tRNA(Phe) <=> ATP + tRNA(Phe) + L-phenylalanine in the intracellular. L-Phenylalanine:tRNA(Ala) ligase (AMP-forming) (EC 6.1.1.20), encoded by OCAR_4438 or OCAR_4439 or MetaCyc_GJPZ_92_MONOMER or MetaCyc_GJPZ_93_MONOMER. KEGG R03660.
- 2 H(+) + diphosphate(3-) + AMP + Arg-tRNA(Arg) <=> ATP + L-argininium(1+) + tRNA(Arg) in the intracellular. L-Arginine:tRNA(Arg) ligase (AMP-forming) (EC 6.1.1.19), encoded by OCAR_6273 or MetaCyc_GJPZ_1759_MONOMER. KEGG R03646.
- H(+) + ATP + L-cysteine zwitterion + tRNA(Cys) <=> diphosphate(3-) + AMP + L-cysteinyl-tRNA(Cys) in the intracellular. L-Cysteine:tRNA(Cys) ligase (AMP-forming) (EC 6.1.1.16), encoded by OCAR_6519 or MetaCyc_GJPZ_1540_MONOMER. KEGG R03650.
- H(+) + diphosphate(3-) + AMP + glycyl-tRNA(Gly) <=> glycine + ATP + tRNA(Gly) in the intracellular. glycine:tRNA(Gly) ligase (AMP-forming) (EC 6.1.1.14), encoded by OCAR_6949 or OCAR_6952 or MetaCyc_GJPZ_1134_MONOMER or MetaCyc_GJPZ_1136_MONOMER. KEGG R03654.
- H(+) + diphosphate(3-) + AMP + L-seryl-tRNA(Ser) <=> ATP + L-serine + tRNA(Ser) in the intracellular. L-Serine:tRNA(Ser) ligase (AMP-forming) (EC 6.1.1.11), encoded by OCAR_6264 or MetaCyc_GJPZ_1768_MONOMER. KEGG R03662.
- H(+) + diphosphate(3-) + AMP + Met-tRNA(Met) <=> ATP + L-methionine zwitterion + tRNA(Met) in the intracellular. L-Methionine:tRNAMet ligase (AMP-forming) (EC 6.1.1.10), encoded by OCAR_6125 or MetaCyc_GJPZ_1904_MONOMER. KEGG R03659.
- H(+) + diphosphate(3-) + AMP + L-valyl-tRNA(Val) <=> L-valine zwitterion + ATP + tRNA(Val) in the intracellular. L-Valine:tRNAVal ligase (AMP-forming) (EC 6.1.1.9), encoded by OCAR_6089 or MetaCyc_GJPZ_1940_MONOMER. KEGG R03665.
- H(+) + diphosphate(3-) + AMP + Ala-tRNA(Ala) <=> ATP + L-alanine zwitterion + tRNA(Ala) in the intracellular. L-Alanine:tRNA(Ala) ligase (AMP-forming) (EC 6.1.1.7), encoded by OCAR_5435 or MetaCyc_GJPZ_2548_MONOMER. KEGG R03038.
- H(+) + ATP + L-lysinium(1+) + MNXM95609 <=> diphosphate(3-) + AMP + L-lysyl-tRNA(Lys) in the intracellular. L-Lysine:tRNALys ligase (AMP-forming) (EC 6.1.1.6), encoded by OCAR_4668 or OCAR_6025 or MetaCyc_GJPZ_2002_MONOMER or MetaCyc_GJPZ_3278_MONOMER. KEGG R03658.
- H(+) + diphosphate(3-) + AMP + Leu-tRNA(Leu) <=> L-leucine zwitterion + ATP + tRNA(Leu) in the intracellular. L-Leucine:tRNA(Leu) ligase (AMP-forming) (EC 6.1.1.4), encoded by OCAR_4363 or MetaCyc_GJPZ_166_MONOMER. KEGG R03657.
- H(+) + diphosphate(3-) + AMP + L-threonyl-tRNA(Thr) <=> L-threonine zwitterion + ATP + tRNA(Thr) in the intracellular. L-Threonine:tRNA(Thr) ligase (AMP-forming) (EC 6.1.1.3), encoded by OCAR_5615 or MetaCyc_GJPZ_2385_MONOMER. KEGG R03663.
- H(+) + diphosphate(3-) + AMP + L-tryptophyl-tRNA(Trp) <=> ATP + tRNA(Trp) + L-tryptophan zwitterion in the intracellular. L-Tryptophan -tRNA(Trp) ligase (AMP-forming) (EC 6.1.1.2), encoded by OCAR_4526 or MetaCyc_GJPZ_11_MONOMER. KEGG R03664.
- H(+) + diphosphate(3-) + AMP + L-tyrosyl-tRNA(Tyr) <=> ATP + L-tyrosine zwitterion + tRNA(Tyr) in the intracellular. L-Tyrosine:tRNA(Tyr) ligase (AMP-forming) (EC 6.1.1.1), encoded by OCAR_5995 or MetaCyc_GJPZ_2030_MONOMER. KEGG R02918.
- H(+) + diphosphate(3-) + AMP + L-prolyl-tRNA(Pro) <=> L-proline + ATP + tRNA(Pro) in the intracellular. L-proline:tRNA(Pro) ligase (AMP-forming) (EC 6.1.1.15), encoded by OCAR_5947 or MetaCyc_GJPZ_2075_MONOMER. KEGG R03661.
- H(+) + ATP + tRNA(Gln) + L-glutamate <=> diphosphate(3-) + AMP + L-glutamyl-tRNA(Glu) in the intracellular. L-Glutamate:tRNA(Gln) ligase (AMP-forming) (EC 6.1.1.24), encoded by MetaCyc_GJPZ_2052_MONOMER. KEGG R03651.
- (6S)-5,6,7,8-tetrahydrofolate + N-formylmethionyl-tRNA(fMet) <=> 10-formyltetrahydrofolate(2-) + Met-tRNA(Met) in the intracellular. 10-Formyltetrahydrofolate:L-methionyl-tRNA N-formyltransferase (EC 2.1.2.9), encoded by OCAR_7153 or OCAR_7539. KEGG R03940.

Genes: OCAR_5163, MetaCyc_GJPZ_2805_MONOMER, OCAR_7153, OCAR_7539, OCAR_5972, MetaCyc_GJPZ_2052_MONOMER, MetaCyc_GJPZ_3201_MONOMER, OCAR_7234, MetaCyc_GJPZ_880_MONOMER, OCAR_7221, MetaCyc_GJPZ_891_MONOMER, OCAR_4438, OCAR_4439, MetaCyc_GJPZ_92_MONOMER, MetaCyc_GJPZ_93_MONOMER, OCAR_6273, MetaCyc_GJPZ_1759_MONOMER, OCAR_5973, MetaCyc_GJPZ_2051_MONOMER, OCAR_6519, MetaCyc_GJPZ_1540_MONOMER, OCAR_6949, OCAR_6952, MetaCyc_GJPZ_1134_MONOMER, MetaCyc_GJPZ_1136_MONOMER, OCAR_6334, MetaCyc_GJPZ_1705_MONOMER, OCAR_6264, MetaCyc_GJPZ_1768_MONOMER, OCAR_6125, MetaCyc_GJPZ_1904_MONOMER, OCAR_6089, MetaCyc_GJPZ_1940_MONOMER, OCAR_5435, MetaCyc_GJPZ_2548_MONOMER, OCAR_4668, OCAR_6025, MetaCyc_GJPZ_2002_MONOMER, MetaCyc_GJPZ_3278_MONOMER, OCAR_4363, MetaCyc_GJPZ_166_MONOMER, OCAR_5615, MetaCyc_GJPZ_2385_MONOMER, OCAR_4526, MetaCyc_GJPZ_11_MONOMER, OCAR_5995, MetaCyc_GJPZ_2030_MONOMER, OCAR_5947, MetaCyc_GJPZ_2075_MONOMER, OCAR_5794, OCAR_5796, OCAR_5800, OCAR_7469, OCAR_7518, MetaCyc_GJPZ_2215_MONOMER